Peptidoglycan biosynthesis in Desulfovibrio aespoeensis (strain ATCC 700646 / DSM 10631 / Aspo-2)
Subsystem of Path2Models BMID000000141226, a genome-scale metabolic model of Desulfovibrio aespoeensis (strain ATCC 700646 / DSM 10631 / Aspo-2). It holds 15 reactions and 24 genes.
The model assigns no subsystems; reactions are grouped by the KEGG pathway of their KEGG reaction, so a group may be only a fragment of its pathway. Arrows are two-way because the pipeline did not curate directions.

reaction | equation | compartment | EC | gene rule | PMID
MNXR5251_i: UDP-N-acetylmuramoyl-L-alanyl-D-glutamyl-meso-2,6-diaminoheptanedioate:D-alanyl-D-alanine ligase(ADP-forming) | H(+) + UDP-N-acetylmuramoyl-L-alanyl-D-glutamyl-6-carboxy-L-lysyl-D-alanyl-D-alanine + ADP + phosphate <-> UDP-N-acetylmuramoyl-L-alanyl-D-gamma-glutamyl-meso-2,6-diaminoheptanedioate(4-) + ATP + D-alanyl-D-alanine | intracellular | 6.3.2.10, 6.3.2.15 | Daes_2776 or MetaCyc_GH9Z_2832_MONOMER | -
MNXR614_i: D-alanine:D-alanine ligase (ADP-forming) | H(+) + D-alanyl-D-alanine + ADP + phosphate <-> 2 D-alanine zwitterion + ATP | intracellular | 6.3.2.4 | Daes_2276 or Daes_2714 or Daes_2715 or MetaCyc_GH9Z_2769_MONOMER or MetaCyc_GH9Z_2329_MONOMER or MetaCyc_GH9Z_2768_MONOMER | -
MNXR56012_i: UDP-N-acetylmuramoyl-L-alanyl-D-glutamyl-L-lysine:alanyl-D-alanine ligase (ADP-forming) | H(+) + ADP + UDP-N-acetyl-alpha-D-muramoyl-L-alanyl-gamma-D-glutamyl-L-lysyl-D-alanyl-D-alanine + phosphate <-> ATP + D-alanyl-D-alanine + UDP-N-acetylmuramoyl-L-alanyl-D-gamma-glutamyl-L-lysine(3-) | intracellular | 6.3.2.10 | Daes_2776 | -
MNXR5186_i: UDP-N-acetylmuramoyl-L-alanyl-D-glutamate:(L)-meso-2,6-diaminoheptanedioate gamma-ligase (ADP-forming) | H(+) + UDP-N-acetylmuramoyl-L-alanyl-D-gamma-glutamyl-meso-2,6-diaminoheptanedioate(4-) + ADP + phosphate <-> ATP + meso-2,6-diaminopimelic acid dizwitterion + UDP-N-acetylmuramoyl-L-alanyl-D-glutamate(4-) | intracellular | 6.3.2.13 | Daes_2775 or MetaCyc_GH9Z_2831_MONOMER | -
MNXR5205_i: UDP-N-acetylmuramoyl-L-alanine:D-glutamate ligase(ADP-forming) | H(+) + ADP + phosphate + UDP-N-acetylmuramoyl-L-alanyl-D-glutamate(4-) <-> UDP-N-acetylmuramoyl-L-alaninate(3-) + ATP + D-glutamate | intracellular | 6.3.2.9 | Daes_2778 or MetaCyc_GH9Z_2834_MONOMER | -
MNXR55986_i: UDP-N-acetylmuramate:L-alanine ligase (ADP-forming) | H(+) + UDP-N-acetylmuramoyl-L-alaninate(3-) + ADP + phosphate <-> ATP + L-alanine zwitterion + UDP-N-acetyl-alpha-D-muramate | intracellular | 6.3.2.8 | Daes_2781 or MetaCyc_GH9Z_2837_MONOMER | -
MNXR56251_i: UDP-N-acetylmuramate:NADP+ oxidoreductase | H(+) + NADH(2-) + UDP-N-acetyl-3-O-(1-carboxylatovinyl)-alpha-D-glucosamine <-> UDP-N-acetyl-alpha-D-muramate + NAD(+) | intracellular | 1.1.1.158 | Daes_2782 | -
MNXR55988_i: UDP-N-acetylmuramate:NADP+ oxidoreductase | H(+) + UDP-N-acetyl-3-O-(1-carboxylatovinyl)-alpha-D-glucosamine + NADPH <-> NADP(+) + UDP-N-acetyl-alpha-D-muramate | intracellular | 1.1.1.158 | Daes_2782 or MetaCyc_GH9Z_2838_MONOMER | -
MNXR56541_i: undecaprenyl-diphosphate phosphohydrolase | H2O + Undecaprenyl diphosphate <-> H(+) + ditrans,octacis-undecaprenyl phosphate + phosphate | intracellular | 3.6.1.27 | Daes_1576 | -
MNXR59903_i: UDPMurAc(oyl-L-Ala-D-gamma-Glu-L-Lys-D-Ala-D-Ala):undecaprenyl-phosphate phospho-N-acetylmuramoyl-pentapeptide-transferase | undecaprenyldiphosphonato-N-acetylmuramoyl-L-alanyl-D-gamma-glutamyl-L-lysyl-D-alanyl-D-alanine + UMP(2-) <-> UDP-N-acetyl-alpha-D-muramoyl-L-alanyl-gamma-D-glutamyl-L-lysyl-D-alanyl-D-alanine + ditrans,octacis-undecaprenyl phosphate | intracellular | 2.7.8.13 | Daes_2777 | -
MNXR36199_i: UDP-N-acetylmuramoyl-L-alanyl-gamma-D-glutamyl-meso-2,6-diaminopimeloyl-D-alanyl-D-alanine:undecaprenyl-phosphate phospho-N-acetylmuramoyl-pentapeptide-transferase | UDP-N-acetylmuramoyl-L-alanyl-D-glutamyl-6-carboxy-L-lysyl-D-alanyl-D-alanine + ditrans,octacis-undecaprenyl phosphate <-> N-acetylmuramoyl-L-alanyl-D-glutamyl-meso-2,6-diaminopimelyl-D-alanyl-D-alanine-diphosphoundecaprenol + UMP(2-) | intracellular | 2.7.8.13 | Daes_2777 or MetaCyc_GH9Z_2833_MONOMER | -
MNXR55985_i: UDP-N-acetyl-D-glucosamine:undecaprenyl-diphospho-N-acetylmuramoyl-L-alanyl-gamma-D-glutamyl-meso-2,6-diaminopimeloyl-D-alanyl-D-alanine 4-beta-N-acetylglucosaminlytransferase | H(+) + N-acetylmuramoyl-L-alanyl-D-glutamyl-meso-2,6-diaminopimelyl-D-alanyl-D-alanine-diphosphoundecaprenyl-N-acetylglucosamine + UDP <-> N-acetylmuramoyl-L-alanyl-D-glutamyl-meso-2,6-diaminopimelyl-D-alanyl-D-alanine-diphosphoundecaprenol + UDP-N-acetyl-alpha-D-glucosamine(2-) | intracellular | 2.4.1.227 | Daes_2780 or MetaCyc_GH9Z_2836_MONOMER | -
MNXR55980_i: Phosphoenolpyruvate:UDP-N-acetyl-D-glucosamine 1-carboxyvinyl-transferase | UDP-N-acetyl-alpha-D-glucosamine(2-) + phosphoenolpyruvate <-> UDP-N-acetyl-3-O-(1-carboxylatovinyl)-alpha-D-glucosamine + phosphate | intracellular | 2.5.1.7 | Daes_1157 or MetaCyc_GH9Z_1176_MONOMER | -
MNXR55984_i: UDP-N-acetyl-D-glucosamine:N-acetyl-alpha-D-muramyl(oyl-L-Ala-gamma-D-Glu-L-Lys-D-Ala-D-Ala)-diphosphoundecaprenol 4-beta-N-acetylglucosaminlytransferase | H(+) + undecaprenyldiphosphonato-N-acetyl-(N-acetylglucosaminyl)muramoyl-L-alanyl-gamma-D-glutamyl-L-lysyl-D-alanyl-D-alanine + UDP <-> undecaprenyldiphosphonato-N-acetylmuramoyl-L-alanyl-D-gamma-glutamyl-L-lysyl-D-alanyl-D-alanine + UDP-N-acetyl-alpha-D-glucosamine(2-) | intracellular | 2.4.1.227 | Daes_2780 or MetaCyc_GH9Z_2836_MONOMER | -
MNXR33795_i: ATP:undecaprenol phosphotransferase | H(+) + ADP + ditrans,octacis-undecaprenyl phosphate <-> ATP + di-trans,poly-cis-undecaprenol | intracellular | 2.7.1.66 | MetaCyc_GH9Z_1604_MONOMER | -